Glycine and Serine Metabolism in an organism or community that the file does not name
Subsystem of NT5025 (franciscozorrilla/melanie_screen_GEMs), a genome-scale metabolic model of an organism or community that the file does not name. It holds 5 reactions and 7 genes.
The model file names no subsystems; reactions are grouped by the subsystem or pathway that their identifiers have in BiGG, VMH, KEGG or MetaCyc, so a group may be only a fragment of its pathway.

reaction | equation | compartment | EC | gene rule | PMID
GLYAT: Glycine C-acetyltransferase | Acetyl-CoA + Glycine <=> L-2-Amino-3-oxobutanoate + CoA | cytosol | 2.3.1.37 | NZ_CP022122_1_1213 | -
PSP_L: Phosphoserine phosphatase (L-serine) | H2O + O-Phospho-L-serine => Phosphate + L-Serine | cytosol | 3.1.3.3 | NZ_CP022122_1_1176 | -
LSERDHr: L-serine dehydrogenase | NADP+ + L-Serine <=> 2-Aminomalonate semialdehyde + H+ + NADPH | cytosol | 1.1.1.276 | NZ_CP022122_1_553 | -
SERD_L: L-serine deaminase | L-Serine => Ammonium + Pyruvate | cytosol | 4.3.1.19 | NZ_CP022122_1_2066 or NZ_CP022122_1_576 or NZ_CP022122_1_952 | -
SERD_D: D-serine deaminase | D-Serine => Ammonium + Pyruvate | cytosol | 4.3.1.18 | NZ_CP022122_1_1509 | -